Model Exported from COBRA Toolbox (jensenlab/BacterAI): Thiamine metabolism
Organism: an organism or community that the file does not name
3 reactions and 2 genes.
The model file names no subsystems; reactions are grouped by the subsystem or pathway that their identifiers have in BiGG, VMH, KEGG or MetaCyc, so a group may be only a fragment of its pathway.

- ATP + Thiamin → AMP + Thiamine diphosphate + H+ in the cytosol. ATP:thiamin pyrophosphotransferase (EC 2.7.6.2), encoded by DK181_RS01565.
- H2O + Thiamine diphosphate → Phosphate + 2 H+ + Thiamine phosphate in the cytosol. Thiamin diphosphate phosphohydrolase (EC 3.6.1.-), encoded by DK181_RS01555.
- H2O + Thiamine phosphate → Phosphate + Thiamin in the cytosol. thiamin phosphatase, extracellular (EC 3.1.3.100), encoded by DK181_RS01555.

Genes: DK181_RS01565, DK181_RS01555